inosine-5'-phosphatebiosynthesisI in an organism or community that the file does not name
Subsystem of PlantCoreMetabolism v1.3.0 (NAMlab/PlantEd), a genome-scale metabolic model of an organism or community that the file does not name. It holds 6 reactions.

1. AICARTRANSFORM-RXN:Phosphoribosylaminoimidazolecarboxamide formyltransferase, EC 2.1.2.3
   AICAR + 10-FORMYL-THF -> THF + PHOSPHORIBOSYL-FORMAMIDO-CARBOXAMIDE  (plastid)

2. IMPCYCLOHYDROLASE-RXN:NIL, EC 3.5.4.10
   PHOSPHORIBOSYL-FORMAMIDO-CARBOXAMIDE -> H2O + IMP  (plastid)

3. AICARTRANSFORM-RXN:Phosphoribosylaminoimidazolecarboxamide formyltransferase, EC 2.1.2.3
   AICAR + 10-FORMYL-THF -> THF + PHOSPHORIBOSYL-FORMAMIDO-CARBOXAMIDE  (plastid)

4. IMPCYCLOHYDROLASE-RXN:NIL, EC 3.5.4.10
   PHOSPHORIBOSYL-FORMAMIDO-CARBOXAMIDE -> IMP + H2O  (plastid)

5. AICARTRANSFORM-RXN:Phosphoribosylaminoimidazolecarboxamide formyltransferase, EC 2.1.2.3
   AICAR + 10-FORMYL-THF -> THF + PHOSPHORIBOSYL-FORMAMIDO-CARBOXAMIDE  (plastid)

6. IMPCYCLOHYDROLASE-RXN:NIL, EC 3.5.4.10
   PHOSPHORIBOSYL-FORMAMIDO-CARBOXAMIDE -> IMP + H2O  (plastid)